One subsystem of Bacteroides_stercoris (ChildrenGutMicrobialGEMs), a genome-scale metabolic model of Bacteroides stercoris: 20 reactions.

reaction | equation | compartment | EC | gene rule | PMID
L-Homoserine:NADP+ oxidoreductase | NADP + L-Homoserine ⇌ H+ + NADPH + L-Aspartate4-semialdehyde | cyrosol | 1.1.1.3 | - | -
L-Homoserine:NAD+ oxidoreductase | NAD + L-Homoserine ⇌ H+ + NADH + L-Aspartate4-semialdehyde | cyrosol | 1.1.1.3 | - | -
3-Phosphoserine:2-oxoglutarate aminotransferase | 2-Oxoglutarate + phosphoserine ⇌ 3-Phosphonooxypyruvate + L-Glutamate | cyrosol | 2.6.1.52 | - | -
3-Phospho-D-glycerate:NAD+ 2-oxidoreductase | NAD + 3-Phosphoglycerate ⇌ H+ + NADH + 3-Phosphonooxypyruvate | cyrosol | 1.1.1.95 | - | -
ATP:L-aspartate 4-phosphotransferase | H+ + ATP + L-Aspartate ⇌ ADP + 4-Phospho-L-aspartate | cyrosol | 2.7.2.4 | - | -
L-Aspartate-4-semialdehyde:NADP+ oxidoreductase (phosphorylating) | NADPH + 4-Phospho-L-aspartate → NADP + Phosphate + L-Aspartate4-semialdehyde | cyrosol | 1.2.1.11 | - | -
L-O-Phosphoserine phosphohydrolase | H2O + phosphoserine → H+ + Phosphate + L-Serine | cyrosol | 3.1.3.3 | - | -
L-Serine hydro-lyase (adding indoleglycerol-phosphate) | L-Serine + Indoleglycerol phosphate → H2O + Glyceraldehyde3-phosphate + L-Tryptophan | cyrosol | 4.2.1.20 | - | -
5,10-Methylenetetrahydrofolate:glycine hydroxymethyltransferase | Glycine + H2O + 5-10-Methylenetetrahydrofolate ⇌ L-Serine + Tetrahydrofolate | cyrosol | 2.1.2.1 | - | -
L-serine ammonia-lyase | L-Serine → Pyruvate + NH3 | cyrosol | 4.2.1.13 | - | -
S-aminomethyldihydrolipoylprotein:(6S)-tetrahydrofolate | S-Aminomethyldihydrolipoylprotein + Tetrahydrofolate → NH3 + 5-10-Methylenetetrahydrofolate + Dihydrolipolprotein | cyrosol | 2.1.2.10 | - | -
dihydrolipoylprotein:NAD+ oxidoreductase | NAD + Dihydrolipolprotein ⇌ H+ + NADH + Lipoylprotein | cyrosol | 1.8.1.4 | - | -
glycine:lipoylprotein oxidoreductase (decarboxylating and | Glycine + H+ + Lipoylprotein → CO2 + S-Aminomethyldihydrolipoylprotein | cyrosol | 1.4.4.2 | - | -
D-Glycerate:NADP+ 2-oxidoreductase | H+ + NADPH + Hydroxypyruvate → NADP + Glycerate | cyrosol | 1.1.1.79 | unknown gene | -
ATP:(R)-glycerate 3-phosphotransferase | ATP + Glycerate ⇌ ADP + 3-Phosphoglycerate | cyrosol | 2.7.1.31 | - | -
ATP:L-homoserine O-phosphotransferase | ATP + L-Homoserine → ADP + O-Phospho-L-homoserine | cyrosol | 2.7.1.39 | unknown gene | -
O-Phospho-L-homoserine phospho-lyase (adding water) | H2O + O-Phospho-L-homoserine → L-Threonine + H+ + Phosphate | cyrosol | 4.2.3.1 | - | -
L-Threonine acetaldehyde-lyase | L-Threonine ⇌ Acetaldehyde + Glycine | cyrosol | 4.1.2.5 | - | -
Succinyl-CoA:glycine C-succinyl-transferase(decarboxylating) | Glycine + Acetyl-CoA ⇌ CoA + L-2-Amino-acetoacetate | cyrosol | 2.3.1.29 | - | -
L-Threonine:NAD+ oxidoreductase | L-Threonine + NAD ⇌ H+ + NADH + L-2-Amino-acetoacetate | cyrosol | 1.1.1.103 | - | -

Subsystem: Glycine, serine and threonine metabolism